Reactions with no subsystem in Helicobacter pylori Hp P 1
Subsystem of AGORA2 Helicobacter pylori Hp P 1, a genome-scale metabolic model of Helicobacter pylori Hp P 1, version 2.01. It holds 1 reaction.

reaction | equation | compartment | EC | gene rule | PMID
bio1 | 0.0030965 10-Formyltetrahydrofolate + 0.0030965 2-Demethylmenaquinone 8 + 0.0030965 5-Methyltetrahydrofolate + 0.0030965 acyl carrier protein + 0.025011 Peptidoglycan polymer (n subunits) + 0.0030965 Adenosylcobalamin + 0.42793 L-alanine + 0.0030965 S-Adenosyl-L-methionine + 0.2467 L-arginine + 0.20083 L-asparagine + 0.20083 L-aspartate + 40.1102 ATP + 0.0030965 calcium(2+) + 0.0030965 Chloride + 0.010648 cardiolipin (tetraoctadecanoyl, n-C18:0) + 0.010648 cardiolipin (14-methyl-hexadecanoyl, anteiso-C17) + 0.010648 cardiolipin (15-methyl-hexadecanoyl, iso-C17) + 0.0030965 Coenzyme A + 0.0030965 Co2+ + 0.025011 core oligosaccharide lipid A + 0.084104 CTP + 0.0030965 Cu2+ + 0.076147 L-cysteine + 0.019515 dATP + 0.01253 dCTP + 0.01253 dGTP + DNA replication + 0.02504 dTDP-L-rhamnose + 0.019515 dTTP + 0.0030965 Flavin adenine dinucleotide oxidized + 0.0030965 Fe2+ + 0.0030965 Fe3+ + 0.21909 L-glutamine + 0.21909 L-glutamate + 0.50987 Glycine + 0.0030965 Reduced glutathione + 0.13541 GTP + 35.5403 Water + 0.079264 L-histidine + 0.2418 L-isoleucine + 0.0030965 potassium + 0.02504 KDO(2)-lipid IV(A) with laurate + 0.37539 L-leucine + 0.28544 L-lysine + 0.1278 L-methionine + 0.0030965 magnesium + 0.0030965 Mn2+ + 0.0030965 Menaquinone 8 + 0.0030965 Nicotinamide adenine dinucleotide + 0.0030965 Nicotinamide adenine dinucleotide phosphate + 0.010648 phosphatidylethanolamine (dioctadecanoyl, n-C18:0) + 0.010648 Phosphatidylethanolamine (14-methyl-hexadecanoyl, anteiso-C17) + 0.010648 Phosphatidylethanolamine (15-methyl-hexadecanoyl, iso-C17) + 0.010648 Phosphatidylglycerol (dioctadecanoyl, n-C18:0) + 0.010648 Phosphatidylglycerol (14-methyl-hexadecanoyl, anteiso-C17) + 0.010648 Phosphatidylglycerol (15-methyl-hexadecanoyl, iso-C17) + 0.15452 L-phenylalanine + 0.0030965 Protoheme + 0.18435 L-proline + Protein biosynthesis + 0.0030965 Putrescine + 0.0030965 Pyridoxal 5-phosphate + 0.0030965 Ubiquinone-8 + 0.0030965 Riboflavin + RNA transcription + 0.17946 L-serine + 0.0030965 Siroheme + 0.0030965 sulfate + 0.0030965 Spermidine + 0.0030965 5,6,7,8-Tetrahydrofolate + 0.0030965 Thiamine diphosphate + 0.21107 L-threonine + 0.047202 L-tryptophan + 0.12068 L-tyrosine + 0.025011 Undecaprenyl diphosphate + 0.090832 UTP + 0.35223 L-valine + 0.0030965 Zinc => 0.025011 Peptidoglycan polymer (n-1 subunits) + 40 ADP + 0.0030965 apoprotein + Produced biomass + 0.0030965 Cobinamide + 0.0030965 5,6-Dimethylbenzimidazole + 40 proton + 39.9969 hydrogenphosphate + 0.48461 Diphosphate | cytoplasm | - | - | -